One subsystem of Gut microbiome atlas model msp_1187, a genome-scale metabolic model of [Firmicutes] bacterium CIM:MAG 721 / [Bacillus] sp. CAG:988 (metagenomic species pangenome msp_1187): 6 reactions.
The model file names no subsystems; reactions are grouped by the subsystem or pathway that their identifiers have in BiGG, VMH, KEGG or MetaCyc, so a group may be only a fragment of its pathway.

1. sn-Glycero-3-phosphocholine glycerophosphohydrolase, EC 3.1.4.2, 3.1.4.46
   H2O + Glycerophosphocholine => Glycerol-3-phosphate + Choline  (cytosol)

2. CTP:sn-glycerol-3-phosphate cytidylyltransferase, EC 2.7.7.39
   CTP + Glycerol-3-phosphate <=> PPi + CDPglycerol  (cytosol)

3. CDPdiacylglycerol:sn-glycerol-3-phosphate 3-phosphatidyltransferase, EC 2.7.8.5
   Glycerol-3-phosphate + CDP-diacylglycerol => CMP + Phosphatidylglycerophosphate  (cytosol)

4. sn-Glycero-3-phosphoethanolamine glycerophosphohydrolase, EC 3.1.4.2, 3.1.4.46
   H2O + Glycerophosphoethanolamine => Glycerol-3-phosphate + Aminoethanol  (cytosol)

5. CTP:phosphatidate cytidyltransferase, EC 2.7.7.41
   CTP + 1,2-diacyl-sn-glycerol 3-phosphate <=> PPi + CDP-diacylglycerol  (cytosol)

6. Phsophatidyl-L-serine carboxy-lyase, EC 4.1.1.65
   H+ + ps_BS => CO2 + Phosphatidylethanolamine  (cytosol)

Subsystem: Glycerophospholipid metabolism